Model Exported from COBRA Toolbox (LucianaMartins26/DielModels): Lysine degradation
Organism: Arabidopsis thaliana
14 reactions and 18 genes.

reaction | equation | compartment | EC | gene rule | PMID
R00238_c: acetyl-CoA C-acyltransferase, putative / 3-ketoacyl-CoA thiolase, putative | 2 Acetyl-CoA <-> Acetoacetyl-CoA + CoA_c | unknownCompartment3 | 2.3.1.16, 2.3.1.9 | PKT4 or PKT3 or ACAT2 or KAT5 | -
R02571_c: 2-oxoacid dehydrogenase family protein | Dihydrolipoamide + Glutaryl-CoA <-> CoA_c + S-Glutaryldihydrolipoamide | unknownCompartment3 | 2.3.1.61 | AT4G26910 or AT5G55070 | -
R00238_m: acetyl-CoA C-acyltransferase, putative / 3-ketoacyl-CoA thiolase, putative | 2 Acetyl-CoA <-> Acetoacetyl-CoA + CoA_m | unknownCompartment5 | 2.3.1.9 | ACAT2 | -
R00238_p: acetyl-CoA C-acyltransferase, putative / 3-ketoacyl-CoA thiolase, putative | 2 Acetyl-CoA <-> Acetoacetyl-CoA + CoA | unknownCompartment6 | 2.3.1.9 | ACAT2 | -
R00238_x: acetyl-CoA C-acyltransferase, putative / 3-ketoacyl-CoA thiolase, putative | 2 Acetyl-CoA <-> Acetoacetyl-CoA + CoA_x | unknownCompartment8 | 2.3.1.9 | ACAT2 | -
R01940_c: 2-oxoglutarate dehydrogenase E1 component, putative / oxoglutarate decarboxylase, putative / alpha-ketoglutaric dehydrogenase, putative | 2-Oxoadipate + Lipoamide -> CO2_c + S-Glutaryldihydrolipoamide | unknownCompartment3 | 1.2.4.2 | AT3G55410 or AT5G65750 | -
R02488_c: short-chain acyl-CoA oxidase | Acceptor + Glutaryl-CoA -> CO2_c + Crotonoyl-CoA + Reduced acceptor | unknownCompartment3 | 1.3.99.7 | - | -
R03026_x: enoyl-CoA hydratase/isomerase family protein | Crotonoyl-CoA + H2O_x <-> (S)-3-Hydroxybutanoyl-CoA | unknownCompartment8 | 4.2.1.17 | MFP2 or ECHIA or AT4G16800 or AIM1 | -
R03284_c: glycine hydroxymethyltransferase, putative / serine hydroxymethyltransferase, putative / serine/threonine aldolase, putative | 3-Hydroxy-N6,N6,N6-trimethyl-L-lysine -> 4-Trimethylammoniobutanal + Glycine_c | unknownCompartment3 | 4.1.2.- | THA2 or HPL1 | -
R03283_c: aldehyde dehydrogenase, mitochondrial (ALDH3) | 4-Trimethylammoniobutanal + H2O_c + NAD+ -> 4-Trimethylammoniobutanoate + H+_c + NADH | unknownCompartment3 | 1.2.1.47 | - | -
R00715_c: LKR (SACCHAROPINE DEHYDROGENASE) | H2O_c + N6-(L-1,3-Dicarboxypropyl)-L-lysine + NAD+ <-> 2-Oxoglutarate_c + H+_c + L-Lysine + NADH | unknownCompartment3 | 1.5.1.7, 1.5.1.8, 1.5.1.9 | AT4G33150 | -
R00716_c: LKR (SACCHAROPINE DEHYDROGENASE) | H2O_c + N6-(L-1,3-Dicarboxypropyl)-L-lysine + NADP+ <-> 2-Oxoglutarate_c + H+_c + L-Lysine + NADPH | unknownCompartment3 | 1.5.1.7, 1.5.1.8, 1.5.1.9 | AT4G33150 | -
R02313_c: LKR (SACCHAROPINE DEHYDROGENASE) | H2O_c + N6-(L-1,3-Dicarboxypropyl)-L-lysine + NAD+ <-> H+_c + L-2-Aminoadipate 6-semialdehyde + L-Glutamate_c + NADH | unknownCompartment3 | 1.5.1.7, 1.5.1.8, 1.5.1.9 | AT4G33150 | -
R04313_c: ubiquitin thiolesterase otubain-like protein | H2O_c + Protein N6,N6,N6-trimethyl-L-lysine -> N6,N6,N6-Trimethyl-L-lysine + Protein | unknownCompartment3 | 3.4.-.- | AT1G28120 or CSN5B or AT5G27430 | -

Genes: PKT4, PKT3, ACAT2, KAT5, AT3G55410, AT5G65750, AT4G26910, AT5G55070, MFP2, ECHIA, AT4G16800, AIM1, THA2, HPL1, AT1G28120, CSN5B, AT5G27430, AT4G33150